Pathway: Biosynthesis of nucleotide sugars - Janthinobacterium rivuli
KEGG pathway jri01250
Organism: Janthinobacterium rivuli (Prokaryotes > Bacteria > Betaproteobacteria > Janthinobacterium)
The steps and any description are KEGG's general ones. This genome's genes are matched to them by orthology.
Class: Pathway map

[UDP-MurNAc biosynthesis, Fru-6P => UDP-MurNAc (module M00995, complete in this genome)]
1) D-Fructose 6-phosphate => D-Glucosamine 6-phosphate. L-Glutamine + D-Fructose 6-phosphate <=> L-Glutamate + D-Glucosamine 6-phosphate (R00768, EC 2.6.1.16). Catalysed by glutamine---fructose-6-phosphate transaminase (isomerizing): glmS (P9875_01470), P9875_07425.
2) D-Glucosamine 6-phosphate => alpha-D-Glucosamine 1-phosphate. alpha-D-Glucosamine 1-phosphate <=> D-Glucosamine 6-phosphate (R02060, EC 5.4.2.10). Catalysed by phosphoglucosamine mutase: glmM (P9875_12840).
3) alpha-D-Glucosamine 1-phosphate => N-Acetyl-alpha-D-glucosamine 1-phosphate. Acetyl-CoA + alpha-D-Glucosamine 1-phosphate <=> CoA + N-Acetyl-alpha-D-glucosamine 1-phosphate (R05332, EC 2.3.1.157). Catalysed by bifunctional UDP-N-acetylglucosamine pyrophosphorylase / glucosamine-1-phosphate N-acetyltransferase: glmU (P9875_01480).
4) N-Acetyl-alpha-D-glucosamine 1-phosphate => UDP-N-acetyl-alpha-D-glucosamine. UTP + N-Acetyl-alpha-D-glucosamine 1-phosphate <=> Diphosphate + UDP-N-acetyl-alpha-D-glucosamine (R00416, EC 2.7.7.23). Catalysed by bifunctional UDP-N-acetylglucosamine pyrophosphorylase / glucosamine-1-phosphate N-acetyltransferase: glmU.
5) UDP-N-acetyl-alpha-D-glucosamine => UDP-N-acetyl-3-(1-carboxyvinyl)-D-glucosamine. Phosphoenolpyruvate + UDP-N-acetyl-alpha-D-glucosamine <=> UDP-N-acetyl-3-(1-carboxyvinyl)-D-glucosamine + Orthophosphate (R00660, EC 2.5.1.7). Catalysed by UDP-N-acetylglucosamine 1-carboxyvinyltransferase: murA (P9875_00600).
6) UDP-N-acetyl-3-(1-carboxyvinyl)-D-glucosamine => UDP-N-acetylmuramate. UDP-N-acetylmuramate + NAD+ <=> UDP-N-acetyl-3-(1-carboxyvinyl)-D-glucosamine + NADH + H+ (R03191, EC 1.3.1.98). Catalysed by UDP-N-acetylmuramate dehydrogenase: murB (P9875_09025). Alternatively: UDP-N-acetylmuramate + NADP+ <=> UDP-N-acetyl-3-(1-carboxyvinyl)-D-glucosamine + NADPH + H+ (R03192, EC 1.3.1.98). Catalysed by UDP-N-acetylmuramate dehydrogenase: murB.

[CMP-KDO biosynthesis, ribulose-5P => CMP-KDO (module M00063, complete in this genome)]
1) D-Ribulose 5-phosphate => D-Arabinose 5-phosphate. D-Arabinose 5-phosphate <=> D-Ribulose 5-phosphate (R01530, EC 5.3.1.13). Catalysed by arabinose-5-phosphate isomerase: P9875_03635.
2) D-Arabinose 5-phosphate => 3-Deoxy-D-manno-octulosonate 8-phosphate. 3-Deoxy-D-manno-octulosonate 8-phosphate + Orthophosphate <=> Phosphoenolpyruvate + D-Arabinose 5-phosphate + H2O (R03254, EC 2.5.1.55). Catalysed by 2-dehydro-3-deoxyphosphooctonate aldolase (KDO 8-P synthase): kdsA (P9875_23395).
3) 3-Deoxy-D-manno-octulosonate 8-phosphate => 3-Deoxy-D-manno-octulosonate. 3-Deoxy-D-manno-octulosonate 8-phosphate + H2O <=> 3-Deoxy-D-manno-octulosonate + Orthophosphate (R03350, EC 3.1.3.45). Catalysed by 3-deoxy-D-manno-octulosonate 8-phosphate phosphatase (KDO 8-P phosphatase): P9875_03640.
4) 3-Deoxy-D-manno-octulosonate => CMP-3-deoxy-D-manno-octulosonate. CTP + 3-Deoxy-D-manno-octulosonate <=> Diphosphate + CMP-3-deoxy-D-manno-octulosonate (R03351, EC 2.7.7.38). Catalysed by 3-deoxy-manno-octulosonate cytidylyltransferase (CMP-KDO synthetase): kdsB (P9875_08420).

[dTDP-L-Rha biosynthesis, Glc-1P => dTDP-L-Rha (module M00793, complete in this genome)]
1) D-Glucose 1-phosphate => dTDP-glucose. dTTP + D-Glucose 1-phosphate <=> Diphosphate + dTDP-glucose (R02328, EC 2.7.7.24). Catalysed by glucose-1-phosphate thymidylyltransferase: rfbA (P9875_25235).
2) dTDP-glucose => dTDP-4-oxo-6-deoxy-D-glucose. dTDP-glucose <=> dTDP-4-oxo-6-deoxy-D-glucose + H2O (R06513, EC 4.2.1.46). Catalysed by dTDP-glucose 4,6-dehydratase: rfbB (P9875_25230).
3) dTDP-4-oxo-6-deoxy-D-glucose <=> dTDP-4-dehydro-beta-L-rhamnose (R06514, EC 5.1.3.13). Catalysed by dTDP-4-dehydrorhamnose 3,5-epimerase: P9875_03550, rfbC (P9875_25240).
4) dTDP-4-dehydro-beta-L-rhamnose => dTDP-L-rhamnose. dTDP-L-rhamnose + NADP+ <=> dTDP-4-dehydro-beta-L-rhamnose + NADPH + H+ (R02777, EC 1.1.1.133). Catalysed by dTDP-4-dehydrorhamnose reductase: rfbD (P9875_25245).

[UDP-GalNAcA biosynthesis, UDP-GlcNAc => UDP-GalNAcA (module M01036, complete in this genome)]
1) UDP-N-acetyl-alpha-D-glucosamine => UDP-N-acetyl-2-amino-2-deoxy-D-glucuronate. UDP-N-acetyl-alpha-D-glucosamine + 2 NAD+ + H2O <=> UDP-N-acetyl-2-amino-2-deoxy-D-glucuronate + 2 NADH + 2 H+ (R00421, EC 1.1.1.136). Catalysed by UDP-N-acetyl-D-glucosamine/UDP-N-acetyl-D-galactosamine dehydrogenase: P9875_15700.
2) UDP-N-acetyl-2-amino-2-deoxy-D-glucuronate <=> UDP-N-acetyl-D-galactosaminuronic acid (R08706, EC 5.1.3.45). Catalysed by UDP-N-acetylglucosamine/UDP-N-acetyl-alpha-D-glucosaminouronate 4-epimerase: P9875_15705.
3) From the substrate of step 1: UDP-N-acetyl-alpha-D-glucosamine <=> UDP-N-acetyl-D-galactosamine (R00418, EC 5.1.3.7). Catalysed by UDP-N-acetylglucosamine/UDP-N-acetyl-alpha-D-glucosaminouronate 4-epimerase: P9875_15705.
4) UDP-N-acetyl-D-galactosamine => UDP-N-acetyl-D-galactosaminuronic acid. UDP-N-acetyl-D-galactosamine + 2 NAD+ + H2O <=> UDP-N-acetyl-D-galactosaminuronic acid + 2 NADH + 2 H+ (R06894, EC 1.1.1.-). Catalysed by UDP-N-acetyl-D-glucosamine/UDP-N-acetyl-D-galactosamine dehydrogenase: P9875_15700.

[UDP-MurNAc biosynthesis, anhMurNAc => UDP-MurNAc (module M00996, complete in this genome)]
1) 1,6-Anhydro-N-acetyl-beta-muramate => N-Acetylmuramic acid 6-phosphate. ATP + 1,6-Anhydro-N-acetyl-beta-muramate + H2O <=> ADP + N-Acetylmuramic acid 6-phosphate (R12755, EC 2.7.1.170). Catalysed by anhydro-N-acetylmuramic acid kinase: P9875_05010.
2) N-Acetylmuramic acid 6-phosphate => N-Acetylmuramate. N-Acetylmuramic acid 6-phosphate + H2O <=> N-Acetylmuramate + Orthophosphate (R11785, EC 3.1.3.105). Catalysed by N-acetyl-D-muramate 6-phosphate phosphatase: P9875_08065.
3) N-Acetylmuramate => N-Acetylmuramic acid alpha-1-phosphate. N-Acetylmuramate + ATP <=> N-Acetylmuramic acid alpha-1-phosphate + ADP (R11024, EC 2.7.1.221). Catalysed by N-acetylmuramate 1-kinase: P9875_28025.
4) N-Acetylmuramic acid alpha-1-phosphate => UDP-N-acetylmuramate. N-Acetylmuramic acid alpha-1-phosphate + UTP <=> UDP-N-acetylmuramate + Diphosphate (R11025, EC 2.7.7.99). Catalysed by N-acetyl-alpha-D-muramate 1-phosphate uridylyltransferase: P9875_28030.

[UDP-Glc biosynthesis, Glc => UDP-Glc (module M00549, complete in this genome)]
1) alpha-D-Glucose => alpha-D-Glucose 6-phosphate. ATP + alpha-D-Glucose <=> ADP + alpha-D-Glucose 6-phosphate (R01786, EC 2.7.1.2). Catalysed by glucokinase: P9875_06725, P9875_13120.
2) alpha-D-Glucose 6-phosphate => D-Glucose 1-phosphate. D-Glucose 1-phosphate <=> alpha-D-Glucose 6-phosphate (R00959, EC 5.4.2.2). Catalysed by phosphoglucomutase: P9875_24680; phosphomannomutase / phosphoglucomutase: P9875_25955.
3) D-Glucose 1-phosphate => UDP-glucose. UTP + D-Glucose 1-phosphate <=> Diphosphate + UDP-glucose (R00289, EC 2.7.7.9). Catalysed by UTP--glucose-1-phosphate uridylyltransferase: galU (P9875_13870); UTP---glucose-1-phosphate uridylyltransferase: P9875_08620.

[UDP-QuiNAc biosynthesis, UDP-GlcNAc => UDP-QuiNAc (module M01009, complete in this genome)]
1) UDP-N-acetyl-alpha-D-glucosamine => UDP-2-acetamido-4-dehydro-2,6-dideoxyglucose. UDP-N-acetyl-alpha-D-glucosamine <=> UDP-2-acetamido-4-dehydro-2,6-dideoxyglucose + H2O (R10266, EC 4.2.1.135). Catalysed by UDP-N-acetylglucosamine 4,6-dehydratase: P9875_25355.
2) UDP-2-acetamido-4-dehydro-2,6-dideoxyglucose => UDP-2-acetamido-2,6-dideoxy-alpha-D-glucose. UDP-2-acetamido-4-dehydro-2,6-dideoxyglucose + NADPH + H+ <=> UDP-2-acetamido-2,6-dideoxy-alpha-D-glucose + NADP+ (R12556, EC 1.1.1.426). Catalysed by UDP-N-acetyl-alpha-D-quinovosamine dehydrogenase: P9875_25345. Alternatively: UDP-2-acetamido-4-dehydro-2,6-dideoxyglucose + NADH + H+ <=> UDP-2-acetamido-2,6-dideoxy-alpha-D-glucose + NAD+ (R12760, EC 1.1.1.426). Catalysed by UDP-N-acetyl-alpha-D-quinovosamine dehydrogenase: P9875_25345.

[GDP-Man biosynthesis, Fru-6P => GDP-Man (module M01000, complete in this genome)]
1) D-Fructose 6-phosphate <=> D-Mannose 6-phosphate. D-Mannose 6-phosphate <=> D-Fructose 6-phosphate (R00772, EC 5.3.1.8). Catalysed by mannose-1-phosphate guanylyltransferase / mannose-6-phosphate isomerase: P9875_08625, P9875_27710.
2) D-Mannose 6-phosphate <=> D-Mannose 1-phosphate (R01818, EC 5.4.2.8). Catalysed by phosphomannomutase / phosphoglucomutase: P9875_25955.
3) D-Mannose 1-phosphate => GDP-mannose. GTP + D-Mannose 1-phosphate <=> Diphosphate + GDP-mannose (R00885, EC 2.7.7.13). Catalysed by mannose-1-phosphate guanylyltransferase / mannose-6-phosphate isomerase: P9875_08625, P9875_27710.

[UDP-Gal biosynthesis, Gal => UDP-Gal (module M00554, complete in this genome)]
1) alpha-D-Galactose => alpha-D-Galactose 1-phosphate. ATP + alpha-D-Galactose <=> ADP + alpha-D-Galactose 1-phosphate (R01092, EC 2.7.1.6). Catalysed by galactokinase: galK (P9875_07090).
2) alpha-D-Galactose 1-phosphate => UDP-alpha-D-galactose. UDP-glucose + alpha-D-Galactose 1-phosphate <=> D-Glucose 1-phosphate + UDP-alpha-D-galactose (R00955, EC 2.7.7.12). Catalysed by UDPglucose--hexose-1-phosphate uridylyltransferase: galT (P9875_07080).

[UDP-ManNAcA biosynthesis, UDP-GlcNAc => UDP-ManNAcA (module M01014, complete in this genome)]
1) UDP-N-acetyl-alpha-D-glucosamine <=> UDP-N-acetyl-D-mannosamine (R00420, EC 5.1.3.14). Catalysed by UDP-N-acetylglucosamine 2-epimerase (non-hydrolysing): wecB (P9875_15655), wecB (P9875_25290).
2) UDP-N-acetyl-D-mannosamine => UDP-N-acetyl-D-mannosaminouronate. UDP-N-acetyl-D-mannosamine + 2 NAD+ + H2O <=> UDP-N-acetyl-D-mannosaminouronate + 2 NADH + 2 H+ (R03317, EC 1.1.1.336). Catalysed by UDP-N-acetyl-D-mannosaminuronic acid dehydrogenase: wecC (P9875_25295).

[ADP-LDmanHep biosynthesis, sedoheptulose-7P => ADP-LDmanHep (module M00064, partly present)]
1) Sedoheptulose 7-phosphate <=> D-glycero-beta-D-manno-Heptose 7-phosphate (R05645, EC 5.3.1.28). Catalysed by D-sedoheptulose 7-phosphate isomerase: P9875_01060.
2) D-glycero-beta-D-manno-Heptose 7-phosphate => D-glycero-beta-D-manno-Heptose 1,7-bisphosphate. ATP + D-glycero-beta-D-manno-Heptose 7-phosphate <=> ADP + D-glycero-beta-D-manno-Heptose 1,7-bisphosphate (R05646, EC 2.7.1.167). Catalysed by D-glycero-beta-D-manno-heptose-7-phosphate kinase: rfaE1 (P9875_08155).
3) D-glycero-beta-D-manno-Heptose 1,7-bisphosphate => D-glycero-beta-D-manno-Heptose 1-phosphate. D-glycero-beta-D-manno-Heptose 1,7-bisphosphate + H2O <=> D-glycero-beta-D-manno-Heptose 1-phosphate + Orthophosphate (R05647, EC 3.1.3.82). Catalysed by D-glycero-D-manno-heptose 1,7-bisphosphate phosphatase: gmhB (P9875_25925).
4) D-glycero-beta-D-manno-Heptose 1-phosphate => ADP-D-glycero-beta-D-manno-heptose. ATP + D-glycero-beta-D-manno-Heptose 1-phosphate <=> Diphosphate + ADP-D-glycero-beta-D-manno-heptose (R05644, EC 2.7.7.70). Catalysed by D-glycero-beta-D-manno-heptose 1-phosphate adenylyltransferase: rfaE2 (P9875_05395).
5) ADP-D-glycero-beta-D-manno-heptose => ADP-L-glycero-beta-D-manno-heptose. Reaction R05176. No gene is listed for this step.

[CDP-Tyv biosynthesis, Glc-1P => CDP-Par => CDP-Tyv (module M01029, partly present)]
1) D-Glucose 1-phosphate => CDP-glucose. CTP + D-Glucose 1-phosphate <=> Diphosphate + CDP-glucose (R00956, EC 2.7.7.33). Catalysed by glucose-1-phosphate cytidylyltransferase: rfbF (P9875_25250), rfbF (P9875_27785).
2) CDP-glucose => CDP-4-dehydro-6-deoxy-D-glucose. CDP-glucose <=> CDP-4-dehydro-6-deoxy-D-glucose + H2O (R02426, EC 4.2.1.45). Catalysed by CDP-glucose 4,6-dehydratase: rfbG (P9875_25255), rfbG (P9875_27780).
3) CDP-4-dehydro-6-deoxy-D-glucose => CDP-4-dehydro-3,6-dideoxy-D-glucose. CDP-4-dehydro-3,6-dideoxy-D-glucose + NAD+ + H2O <=> CDP-4-dehydro-6-deoxy-D-glucose + NADH + H+ (R03391, EC 1.17.1.1). Catalysed by CDP-4-dehydro-6-deoxyglucose reductase, E3: P9875_07180; CDP-4-dehydro-6-deoxyglucose reductase, E1: rfbH (P9875_25260), rfbH (P9875_27775). Alternatively: CDP-4-dehydro-3,6-dideoxy-D-glucose + NADP+ + H2O <=> CDP-4-dehydro-6-deoxy-D-glucose + NADPH + H+ (R03392, EC 1.17.1.1). Catalysed by CDP-4-dehydro-6-deoxyglucose reductase, E3: P9875_07180; CDP-4-dehydro-6-deoxyglucose reductase, E1: rfbH.
4) CDP-4-dehydro-3,6-dideoxy-D-glucose => CDP-3,6-dideoxy-D-glucose. Reaction R04265. No gene is listed for this step.
5) CDP-3,6-dideoxy-D-glucose => CDP-3,6-dideoxy-D-mannose. Reaction R04266. No gene is listed for this step.

[GDP-DDmanHep biosynthesis, sedoheptulose-7P => GDP-DDmanHep (module M01028, partly present)]
1) Sedoheptulose 7-phosphate <=> D-glycero-alpha-D-manno-Heptose 7-phosphate (R09769, EC 5.3.1.28). Catalysed by D-sedoheptulose 7-phosphate isomerase: P9875_01060.
2) D-glycero-alpha-D-manno-Heptose 7-phosphate => D-glycero-alpha-D-manno-Heptose 1,7-bisphosphate. Reaction R09770. No gene is listed for this step.
3) D-glycero-alpha-D-manno-Heptose 1,7-bisphosphate => D-glycero-alpha-D-manno-Heptose 1-phosphate. D-glycero-alpha-D-manno-Heptose 1,7-bisphosphate + H2O <=> D-glycero-alpha-D-manno-Heptose 1-phosphate + Orthophosphate (R09771, EC 3.1.3.83). Catalysed by D-glycero-D-manno-heptose 1,7-bisphosphate phosphatase: gmhB.
4) D-glycero-alpha-D-manno-Heptose 1-phosphate => GDP-D-glycero-alpha-D-manno-heptose. Reaction R09772. No gene is listed for this step.

[Further reactions]
  UDP-glucose => UDP-glucuronate. UDP-glucose + H2O + 2 NAD+ <=> UDP-glucuronate + 2 NADH + 2 H+ (R00286, EC 1.1.1.22). Catalysed by UDPglucose 6-dehydrogenase: P9875_08150.
  UDP-glucose <=> UDP-alpha-D-galactose (R00291, EC 5.1.3.2). Catalysed by UDP-glucose 4-epimerase: galE (P9875_27685).
  GDP-mannose => GDP-D-mannuronate. GDP-mannose + H2O + 2 NAD+ <=> GDP-D-mannuronate + 2 NADH + 2 H+ (R00880, EC 1.1.1.132). Catalysed by GDP-mannose 6-dehydrogenase: P9875_08610.
  alpha-D-Glucose 6-phosphate <=> D-Fructose 6-phosphate (R13199, EC 5.3.1.9). Catalysed by glucose-6-phosphate isomerase: pgi (P9875_23545).
  N-Acetyl-D-glucosamine => N-Acetyl-alpha-D-glucosamine 1-phosphate. N-Acetyl-D-glucosamine + ATP <=> N-Acetyl-alpha-D-glucosamine 1-phosphate + ADP (R08968, EC 2.7.1.162, 2.7.1.-). Catalysed by N-acetylmuramate 1-kinase: P9875_28025.
  D-Fructose => D-Fructose 6-phosphate. ATP + D-Fructose <=> ADP + D-Fructose 6-phosphate (R00760, EC 2.7.1.4). Catalysed by fructokinase: P9875_13105.

[Modules complete in this genome]
  CMP-KDO biosynthesis, ribulose-5P => CMP-KDO (M00063)
  UDP-Glc biosynthesis, Glc => UDP-Glc (M00549)
  UDP-Gal biosynthesis, Gal => UDP-Gal (M00554)
  dTDP-L-Rha biosynthesis, Glc-1P => dTDP-L-Rha (M00793)
  UDP-GlcNAc biosynthesis, prokaryotes, Fru-6P => UDP-GlcNAc (M00909)
  UDP-MurNAc biosynthesis, Fru-6P => UDP-MurNAc (M00995)
  UDP-GalNAcA biosynthesis, UDP-GlcNAc => UDP-GalNAcA (M01036)
  UDP-QuiNAc biosynthesis, UDP-GlcNAc => UDP-QuiNAc (M01009)
  UDP-ManNAcA biosynthesis, UDP-GlcNAc => UDP-ManNAcA (M01014)
  UDP-MurNAc biosynthesis, anhMurNAc => UDP-MurNAc (M00996)
  GDP-Man biosynthesis, Fru-6P => GDP-Man (M01000)
